1-acyl-sn-glycerol-3-phosphate acyltransferase epsilon (gene AGPAT5, UniProt Q9NUQ2, HMDBP03003, locus 8p23.1); also called 1-AGP acyltransferase 5, 1-AGPAT 5, 1-acylglycerol-3-phosphate O-acyltransferase 5, LPAAT-epsilon, Lysophosphatidic acid acyltransferase epsilon (part 26 of 90)

Organism: Homo sapiens

Pathways:
Cardiolipin Biosynthesis CL(a-13:0/i-15:0/i-13:0/i-21:0) (SMP46363); Cardiolipin Biosynthesis CL(a-13:0/i-15:0/i-13:0/i-22:0) (SMP46364); Cardiolipin Biosynthesis CL(a-13:0/i-15:0/i-13:0/i-24:0) (SMP46365); Cardiolipin Biosynthesis CL(a-13:0/i-15:0/i-14:0/18:2(9Z,11Z)) (SMP46366); Cardiolipin Biosynthesis CL(a-13:0/i-15:0/i-14:0/a-13:0) (SMP46367); Cardiolipin Biosynthesis CL(a-13:0/i-15:0/i-14:0/a-15:0) (SMP46368); Cardiolipin Biosynthesis CL(a-13:0/i-15:0/i-14:0/a-17:0) (SMP46369); Cardiolipin Biosynthesis CL(a-13:0/i-15:0/i-14:0/a-21:0) (SMP46370); Cardiolipin Biosynthesis CL(a-13:0/i-15:0/i-14:0/a-25:0) (SMP46371); Cardiolipin Biosynthesis CL(a-13:0/i-15:0/i-14:0/i-12:0) (SMP46372); Cardiolipin Biosynthesis CL(a-13:0/i-15:0/i-14:0/i-13:0) (SMP46373); Cardiolipin Biosynthesis CL(a-13:0/i-15:0/i-14:0/i-14:0) (SMP46374); Cardiolipin Biosynthesis CL(a-13:0/i-15:0/i-14:0/i-15:0) (SMP46375); Cardiolipin Biosynthesis CL(a-13:0/i-15:0/i-14:0/i-16:0) (SMP46376); Cardiolipin Biosynthesis CL(a-13:0/i-15:0/i-14:0/i-17:0) (SMP46377); Cardiolipin Biosynthesis CL(a-13:0/i-15:0/i-14:0/i-18:0) (SMP46378); Cardiolipin Biosynthesis CL(a-13:0/i-15:0/i-14:0/i-19:0) (SMP46379); Cardiolipin Biosynthesis CL(a-13:0/i-15:0/i-14:0/i-20:0) (SMP46380); Cardiolipin Biosynthesis CL(a-13:0/i-15:0/i-14:0/i-21:0) (SMP46381); Cardiolipin Biosynthesis CL(a-13:0/i-15:0/i-14:0/i-22:0) (SMP46382); Cardiolipin Biosynthesis CL(a-13:0/i-15:0/i-14:0/i-24:0) (SMP46383); Cardiolipin Biosynthesis CL(a-13:0/i-15:0/i-15:0/18:2(9Z,11Z)) (SMP46384); Cardiolipin Biosynthesis CL(a-13:0/i-15:0/i-15:0/a-13:0) (SMP46385); Cardiolipin Biosynthesis CL(a-13:0/i-15:0/i-15:0/a-15:0) (SMP46386); Cardiolipin Biosynthesis CL(a-13:0/i-15:0/i-15:0/a-17:0) (SMP46387); Cardiolipin Biosynthesis CL(a-13:0/i-15:0/i-15:0/a-21:0) (SMP46388); Cardiolipin Biosynthesis CL(a-13:0/i-15:0/i-15:0/a-25:0) (SMP46389); Cardiolipin Biosynthesis CL(a-13:0/i-15:0/i-15:0/i-12:0) (SMP46390); Cardiolipin Biosynthesis CL(a-13:0/i-15:0/i-15:0/i-13:0) (SMP46391); Cardiolipin Biosynthesis CL(a-13:0/i-15:0/i-15:0/i-14:0) (SMP46392); Cardiolipin Biosynthesis CL(a-13:0/i-15:0/i-15:0/i-15:0) (SMP46393); Cardiolipin Biosynthesis CL(a-13:0/i-15:0/i-15:0/i-16:0) (SMP46394); Cardiolipin Biosynthesis CL(a-13:0/i-15:0/i-15:0/i-17:0) (SMP46395); Cardiolipin Biosynthesis CL(a-13:0/i-15:0/i-15:0/i-18:0) (SMP46396); Cardiolipin Biosynthesis CL(a-13:0/i-15:0/i-15:0/i-19:0) (SMP46397); Cardiolipin Biosynthesis CL(a-13:0/i-15:0/i-15:0/i-20:0) (SMP46398); Cardiolipin Biosynthesis CL(a-13:0/i-15:0/i-15:0/i-21:0) (SMP46399); Cardiolipin Biosynthesis CL(a-13:0/i-15:0/i-15:0/i-22:0) (SMP46400); Cardiolipin Biosynthesis CL(a-13:0/i-15:0/i-15:0/i-24:0) (SMP46401); Cardiolipin Biosynthesis CL(a-13:0/i-15:0/i-16:0/18:2(9Z,11Z)) (SMP46402); Cardiolipin Biosynthesis CL(a-13:0/i-15:0/i-16:0/a-13:0) (SMP46403); Cardiolipin Biosynthesis CL(a-13:0/i-15:0/i-16:0/a-15:0) (SMP46404); Cardiolipin Biosynthesis CL(a-13:0/i-15:0/i-16:0/a-17:0) (SMP46405); Cardiolipin Biosynthesis CL(a-13:0/i-15:0/i-16:0/a-21:0) (SMP46406); Cardiolipin Biosynthesis CL(a-13:0/i-15:0/i-16:0/a-25:0) (SMP46407); Cardiolipin Biosynthesis CL(a-13:0/i-15:0/i-16:0/i-12:0) (SMP46408); Cardiolipin Biosynthesis CL(a-13:0/i-15:0/i-16:0/i-13:0) (SMP46409); Cardiolipin Biosynthesis CL(a-13:0/i-15:0/i-16:0/i-14:0) (SMP46410); Cardiolipin Biosynthesis CL(a-13:0/i-15:0/i-16:0/i-15:0) (SMP46411); Cardiolipin Biosynthesis CL(a-13:0/i-15:0/i-16:0/i-16:0) (SMP46412); Cardiolipin Biosynthesis CL(a-13:0/i-15:0/i-16:0/i-17:0) (SMP46413); Cardiolipin Biosynthesis CL(a-13:0/i-15:0/i-16:0/i-18:0) (SMP46414); Cardiolipin Biosynthesis CL(a-13:0/i-15:0/i-16:0/i-19:0) (SMP46415); Cardiolipin Biosynthesis CL(a-13:0/i-15:0/i-16:0/i-20:0) (SMP46416); Cardiolipin Biosynthesis CL(a-13:0/i-15:0/i-16:0/i-21:0) (SMP46417); Cardiolipin Biosynthesis CL(a-13:0/i-15:0/i-16:0/i-22:0) (SMP46418); Cardiolipin Biosynthesis CL(a-13:0/i-15:0/i-16:0/i-24:0) (SMP46419); Cardiolipin Biosynthesis CL(a-13:0/i-15:0/i-17:0/18:2(9Z,11Z)) (SMP46420); Cardiolipin Biosynthesis CL(a-13:0/i-15:0/i-17:0/a-13:0) (SMP46421); Cardiolipin Biosynthesis CL(a-13:0/i-15:0/i-17:0/a-15:0) (SMP46422); Cardiolipin Biosynthesis CL(a-13:0/i-15:0/i-17:0/a-17:0) (SMP46423); Cardiolipin Biosynthesis CL(a-13:0/i-15:0/i-17:0/a-21:0) (SMP46424); Cardiolipin Biosynthesis CL(a-13:0/i-15:0/i-17:0/a-25:0) (SMP46425); Cardiolipin Biosynthesis CL(a-13:0/i-15:0/i-17:0/i-12:0) (SMP46426); Cardiolipin Biosynthesis CL(a-13:0/i-15:0/i-17:0/i-13:0) (SMP46427); Cardiolipin Biosynthesis CL(a-13:0/i-15:0/i-17:0/i-14:0) (SMP46428); Cardiolipin Biosynthesis CL(a-13:0/i-15:0/i-17:0/i-15:0) (SMP46429); Cardiolipin Biosynthesis CL(a-13:0/i-15:0/i-17:0/i-16:0) (SMP46430); Cardiolipin Biosynthesis CL(a-13:0/i-15:0/i-17:0/i-17:0) (SMP46431); Cardiolipin Biosynthesis CL(a-13:0/i-15:0/i-17:0/i-18:0) (SMP46432); Cardiolipin Biosynthesis CL(a-13:0/i-15:0/i-17:0/i-19:0) (SMP46433); Cardiolipin Biosynthesis CL(a-13:0/i-15:0/i-17:0/i-20:0) (SMP46434); Cardiolipin Biosynthesis CL(a-13:0/i-15:0/i-17:0/i-21:0) (SMP46435); Cardiolipin Biosynthesis CL(a-13:0/i-15:0/i-17:0/i-22:0) (SMP46436); Cardiolipin Biosynthesis CL(a-13:0/i-15:0/i-17:0/i-24:0) (SMP46437); Cardiolipin Biosynthesis CL(a-13:0/i-15:0/i-18:0/18:2(9Z,11Z)) (SMP46438); Cardiolipin Biosynthesis CL(a-13:0/i-15:0/i-18:0/a-13:0) (SMP46439); Cardiolipin Biosynthesis CL(a-13:0/i-15:0/i-18:0/a-15:0) (SMP46440); Cardiolipin Biosynthesis CL(a-13:0/i-15:0/i-18:0/a-17:0) (SMP46441); Cardiolipin Biosynthesis CL(a-13:0/i-15:0/i-18:0/a-21:0) (SMP46442); Cardiolipin Biosynthesis CL(a-13:0/i-15:0/i-18:0/a-25:0) (SMP46443); Cardiolipin Biosynthesis CL(a-13:0/i-15:0/i-18:0/i-12:0) (SMP46444); Cardiolipin Biosynthesis CL(a-13:0/i-15:0/i-18:0/i-13:0) (SMP46445); Cardiolipin Biosynthesis CL(a-13:0/i-15:0/i-18:0/i-14:0) (SMP46446); Cardiolipin Biosynthesis CL(a-13:0/i-15:0/i-18:0/i-15:0) (SMP46447); Cardiolipin Biosynthesis CL(a-13:0/i-15:0/i-18:0/i-16:0) (SMP46448); Cardiolipin Biosynthesis CL(a-13:0/i-15:0/i-18:0/i-17:0) (SMP46449); Cardiolipin Biosynthesis CL(a-13:0/i-15:0/i-18:0/i-18:0) (SMP46450); Cardiolipin Biosynthesis CL(a-13:0/i-15:0/i-18:0/i-19:0) (SMP46451); Cardiolipin Biosynthesis CL(a-13:0/i-15:0/i-18:0/i-20:0) (SMP46452); Cardiolipin Biosynthesis CL(a-13:0/i-15:0/i-18:0/i-21:0) (SMP46453); Cardiolipin Biosynthesis CL(a-13:0/i-15:0/i-18:0/i-22:0) (SMP46454); Cardiolipin Biosynthesis CL(a-13:0/i-15:0/i-18:0/i-24:0) (SMP46455); Cardiolipin Biosynthesis CL(a-13:0/i-15:0/i-19:0/18:2(9Z,11Z)) (SMP46456); Cardiolipin Biosynthesis CL(a-13:0/i-15:0/i-19:0/a-13:0) (SMP46457); Cardiolipin Biosynthesis CL(a-13:0/i-15:0/i-19:0/a-15:0) (SMP46458); Cardiolipin Biosynthesis CL(a-13:0/i-15:0/i-19:0/a-17:0) (SMP46459); Cardiolipin Biosynthesis CL(a-13:0/i-15:0/i-19:0/a-21:0) (SMP46460); Cardiolipin Biosynthesis CL(a-13:0/i-15:0/i-19:0/a-25:0) (SMP46461); Cardiolipin Biosynthesis CL(a-13:0/i-15:0/i-19:0/i-12:0) (SMP46462); Cardiolipin Biosynthesis CL(a-13:0/i-15:0/i-19:0/i-13:0) (SMP46463); Cardiolipin Biosynthesis CL(a-13:0/i-15:0/i-19:0/i-14:0) (SMP46464); Cardiolipin Biosynthesis CL(a-13:0/i-15:0/i-19:0/i-15:0) (SMP46465); Cardiolipin Biosynthesis CL(a-13:0/i-15:0/i-19:0/i-16:0) (SMP46466); Cardiolipin Biosynthesis CL(a-13:0/i-15:0/i-19:0/i-17:0) (SMP46467); Cardiolipin Biosynthesis CL(a-13:0/i-15:0/i-19:0/i-18:0) (SMP46468); Cardiolipin Biosynthesis CL(a-13:0/i-15:0/i-19:0/i-19:0) (SMP46469); Cardiolipin Biosynthesis CL(a-13:0/i-15:0/i-19:0/i-20:0) (SMP46470); Cardiolipin Biosynthesis CL(a-13:0/i-15:0/i-19:0/i-21:0) (SMP46471); Cardiolipin Biosynthesis CL(a-13:0/i-15:0/i-19:0/i-22:0) (SMP46472); Cardiolipin Biosynthesis CL(a-13:0/i-15:0/i-19:0/i-24:0) (SMP46473); Cardiolipin Biosynthesis CL(a-13:0/i-15:0/i-20:0/18:2(9Z,11Z)) (SMP46474); Cardiolipin Biosynthesis CL(a-13:0/i-15:0/i-20:0/a-13:0) (SMP46475); Cardiolipin Biosynthesis CL(a-13:0/i-15:0/i-20:0/a-15:0) (SMP46476); Cardiolipin Biosynthesis CL(a-13:0/i-15:0/i-20:0/a-17:0) (SMP46477); Cardiolipin Biosynthesis CL(a-13:0/i-15:0/i-20:0/a-21:0) (SMP46478); Cardiolipin Biosynthesis CL(a-13:0/i-15:0/i-20:0/a-25:0) (SMP46479); Cardiolipin Biosynthesis CL(a-13:0/i-15:0/i-20:0/i-12:0) (SMP46480); Cardiolipin Biosynthesis CL(a-13:0/i-15:0/i-20:0/i-13:0) (SMP46481); Cardiolipin Biosynthesis CL(a-13:0/i-15:0/i-20:0/i-14:0) (SMP46482); Cardiolipin Biosynthesis CL(a-13:0/i-15:0/i-20:0/i-15:0) (SMP46483); Cardiolipin Biosynthesis CL(a-13:0/i-15:0/i-20:0/i-16:0) (SMP46484); Cardiolipin Biosynthesis CL(a-13:0/i-15:0/i-20:0/i-17:0) (SMP46485); Cardiolipin Biosynthesis CL(a-13:0/i-15:0/i-20:0/i-19:0) (SMP46486); Cardiolipin Biosynthesis CL(a-13:0/i-15:0/i-20:0/i-20:0) (SMP46487); Cardiolipin Biosynthesis CL(a-13:0/i-15:0/i-20:0/i-21:0) (SMP46488); Cardiolipin Biosynthesis CL(a-13:0/i-15:0/i-20:0/i-22:0) (SMP46489); Cardiolipin Biosynthesis CL(a-13:0/i-15:0/i-20:0/i-24:0) (SMP46490); Cardiolipin Biosynthesis CL(a-13:0/i-15:0/i-21:0/18:2(9Z,11Z)) (SMP46491); Cardiolipin Biosynthesis CL(a-13:0/i-15:0/i-21:0/a-13:0) (SMP46492); Cardiolipin Biosynthesis CL(a-13:0/i-15:0/i-21:0/a-15:0) (SMP46493); Cardiolipin Biosynthesis CL(a-13:0/i-15:0/i-21:0/a-17:0) (SMP46494); Cardiolipin Biosynthesis CL(a-13:0/i-15:0/i-21:0/a-21:0) (SMP46495); Cardiolipin Biosynthesis CL(a-13:0/i-15:0/i-21:0/a-25:0) (SMP46496); Cardiolipin Biosynthesis CL(a-13:0/i-15:0/i-21:0/i-12:0) (SMP46497); Cardiolipin Biosynthesis CL(a-13:0/i-15:0/i-21:0/i-13:0) (SMP46498); Cardiolipin Biosynthesis CL(a-13:0/i-15:0/i-21:0/i-14:0) (SMP46499); Cardiolipin Biosynthesis CL(a-13:0/i-15:0/i-21:0/i-15:0) (SMP46500); Cardiolipin Biosynthesis CL(a-13:0/i-15:0/i-21:0/i-16:0) (SMP46501); Cardiolipin Biosynthesis CL(a-13:0/i-15:0/i-21:0/i-17:0) (SMP46502); Cardiolipin Biosynthesis CL(a-13:0/i-15:0/i-21:0/i-18:0) (SMP46503); Cardiolipin Biosynthesis CL(a-13:0/i-15:0/i-21:0/i-19:0) (SMP46504); Cardiolipin Biosynthesis CL(a-13:0/i-15:0/i-21:0/i-20:0) (SMP46505); Cardiolipin Biosynthesis CL(a-13:0/i-15:0/i-21:0/i-21:0) (SMP46506); Cardiolipin Biosynthesis CL(a-13:0/i-15:0/i-21:0/i-22:0) (SMP46507); Cardiolipin Biosynthesis CL(a-13:0/i-15:0/i-21:0/i-24:0) (SMP46508); Cardiolipin Biosynthesis CL(a-13:0/i-15:0/i-22:0/18:2(9Z,11Z)) (SMP46509); Cardiolipin Biosynthesis CL(a-13:0/i-15:0/i-22:0/a-13:0) (SMP46510); Cardiolipin Biosynthesis CL(a-13:0/i-15:0/i-22:0/a-15:0) (SMP46511); Cardiolipin Biosynthesis CL(a-13:0/i-15:0/i-22:0/a-17:0) (SMP46512); Cardiolipin Biosynthesis CL(a-13:0/i-15:0/i-22:0/a-21:0) (SMP46513); Cardiolipin Biosynthesis CL(a-13:0/i-15:0/i-22:0/a-25:0) (SMP46514); Cardiolipin Biosynthesis CL(a-13:0/i-15:0/i-22:0/i-12:0) (SMP46515); Cardiolipin Biosynthesis CL(a-13:0/i-15:0/i-22:0/i-13:0) (SMP46516); Cardiolipin Biosynthesis CL(a-13:0/i-15:0/i-22:0/i-14:0) (SMP46517); Cardiolipin Biosynthesis CL(a-13:0/i-15:0/i-22:0/i-15:0) (SMP46518); Cardiolipin Biosynthesis CL(a-13:0/i-15:0/i-22:0/i-16:0) (SMP46519); Cardiolipin Biosynthesis CL(a-13:0/i-15:0/i-22:0/i-17:0) (SMP46520); Cardiolipin Biosynthesis CL(a-13:0/i-15:0/i-22:0/i-18:0) (SMP46521); Cardiolipin Biosynthesis CL(a-13:0/i-15:0/i-22:0/i-19:0) (SMP46522); Cardiolipin Biosynthesis CL(a-13:0/i-15:0/i-22:0/i-20:0) (SMP46523); Cardiolipin Biosynthesis CL(a-13:0/i-15:0/i-22:0/i-21:0) (SMP46524); Cardiolipin Biosynthesis CL(a-13:0/i-15:0/i-22:0/i-22:0) (SMP46525); Cardiolipin Biosynthesis CL(a-13:0/i-15:0/i-22:0/i-24:0) (SMP46526); Cardiolipin Biosynthesis CL(a-13:0/i-15:0/i-24:0/18:2(9Z,11Z)) (SMP46527); Cardiolipin Biosynthesis CL(a-13:0/i-15:0/i-24:0/a-13:0) (SMP46528); Cardiolipin Biosynthesis CL(a-13:0/i-15:0/i-24:0/a-15:0) (SMP46529); Cardiolipin Biosynthesis CL(a-13:0/i-15:0/i-24:0/a-17:0) (SMP46530); Cardiolipin Biosynthesis CL(a-13:0/i-15:0/i-24:0/a-21:0) (SMP46531); Cardiolipin Biosynthesis CL(a-13:0/i-15:0/i-24:0/a-25:0) (SMP46532); Cardiolipin Biosynthesis CL(a-13:0/i-15:0/i-24:0/i-12:0) (SMP46533); Cardiolipin Biosynthesis CL(a-13:0/i-15:0/i-24:0/i-13:0) (SMP46534); Cardiolipin Biosynthesis CL(a-13:0/i-15:0/i-24:0/i-14:0) (SMP46535); Cardiolipin Biosynthesis CL(a-13:0/i-15:0/i-24:0/i-15:0) (SMP46536); Cardiolipin Biosynthesis CL(a-13:0/i-15:0/i-24:0/i-16:0) (SMP46537); Cardiolipin Biosynthesis CL(a-13:0/i-15:0/i-24:0/i-17:0) (SMP46538); Cardiolipin Biosynthesis CL(a-13:0/i-15:0/i-24:0/i-18:0) (SMP46539); Cardiolipin Biosynthesis CL(a-13:0/i-15:0/i-24:0/i-19:0) (SMP46540); Cardiolipin Biosynthesis CL(a-13:0/i-15:0/i-24:0/i-20:0) (SMP46541); Cardiolipin Biosynthesis CL(a-13:0/i-15:0/i-24:0/i-21:0) (SMP46542); Cardiolipin Biosynthesis CL(a-13:0/i-15:0/i-24:0/i-22:0) (SMP46543); Cardiolipin Biosynthesis CL(a-13:0/i-15:0/i-24:0/i-24:0) (SMP46544); Cardiolipin Biosynthesis CL(a-13:0/i-16:0/18:2(9Z,11Z)/18:2(9Z,11Z)) (SMP46545); Cardiolipin Biosynthesis CL(a-13:0/i-16:0/18:2(9Z,11Z)/a-13:0) (SMP46546); Cardiolipin Biosynthesis CL(a-13:0/i-16:0/18:2(9Z,11Z)/a-15:0) (SMP46547); Cardiolipin Biosynthesis CL(a-13:0/i-16:0/18:2(9Z,11Z)/a-17:0) (SMP46548); Cardiolipin Biosynthesis CL(a-13:0/i-16:0/18:2(9Z,11Z)/a-21:0) (SMP46549); Cardiolipin Biosynthesis CL(a-13:0/i-16:0/18:2(9Z,11Z)/a-25:0) (SMP46550); Cardiolipin Biosynthesis CL(a-13:0/i-16:0/18:2(9Z,11Z)/i-12:0) (SMP46551); Cardiolipin Biosynthesis CL(a-13:0/i-16:0/18:2(9Z,11Z)/i-13:0) (SMP46552); Cardiolipin Biosynthesis CL(a-13:0/i-16:0/18:2(9Z,11Z)/i-14:0) (SMP46553); Cardiolipin Biosynthesis CL(a-13:0/i-16:0/18:2(9Z,11Z)/i-15:0) (SMP46554); Cardiolipin Biosynthesis CL(a-13:0/i-16:0/18:2(9Z,11Z)/i-16:0) (SMP46555); Cardiolipin Biosynthesis CL(a-13:0/i-16:0/18:2(9Z,11Z)/i-17:0) (SMP46556); Cardiolipin Biosynthesis CL(a-13:0/i-16:0/18:2(9Z,11Z)/i-18:0) (SMP46557); Cardiolipin Biosynthesis CL(a-13:0/i-16:0/18:2(9Z,11Z)/i-19:0) (SMP46558); Cardiolipin Biosynthesis CL(a-13:0/i-16:0/18:2(9Z,11Z)/i-20:0) (SMP46559); Cardiolipin Biosynthesis CL(a-13:0/i-16:0/18:2(9Z,11Z)/i-21:0) (SMP46560); Cardiolipin Biosynthesis CL(a-13:0/i-16:0/18:2(9Z,11Z)/i-22:0) (SMP46561); Cardiolipin Biosynthesis CL(a-13:0/i-16:0/18:2(9Z,11Z)/i-24:0) (SMP46562); Cardiolipin Biosynthesis CL(a-13:0/i-16:0/a-13:0/18:2(9Z,11Z)) (SMP46563); Cardiolipin Biosynthesis CL(a-13:0/i-16:0/a-13:0/a-13:0) (SMP46564); Cardiolipin Biosynthesis CL(a-13:0/i-16:0/a-13:0/a-15:0) (SMP46565); Cardiolipin Biosynthesis CL(a-13:0/i-16:0/a-13:0/a-17:0) (SMP46566); Cardiolipin Biosynthesis CL(a-13:0/i-16:0/a-13:0/a-21:0) (SMP46567); Cardiolipin Biosynthesis CL(a-13:0/i-16:0/a-13:0/a-25:0) (SMP46568); Cardiolipin Biosynthesis CL(a-13:0/i-16:0/a-13:0/i-12:0) (SMP46569); Cardiolipin Biosynthesis CL(a-13:0/i-16:0/a-13:0/i-13:0) (SMP46570); Cardiolipin Biosynthesis CL(a-13:0/i-16:0/a-13:0/i-14:0) (SMP46571); Cardiolipin Biosynthesis CL(a-13:0/i-16:0/a-13:0/i-15:0) (SMP46572); Cardiolipin Biosynthesis CL(a-13:0/i-16:0/a-13:0/i-16:0) (SMP46573); Cardiolipin Biosynthesis CL(a-13:0/i-16:0/a-13:0/i-17:0) (SMP46574); Cardiolipin Biosynthesis CL(a-13:0/i-16:0/a-13:0/i-18:0) (SMP46575); Cardiolipin Biosynthesis CL(a-13:0/i-16:0/a-13:0/i-19:0) (SMP46576); Cardiolipin Biosynthesis CL(a-13:0/i-16:0/a-13:0/i-20:0) (SMP46577); Cardiolipin Biosynthesis CL(a-13:0/i-16:0/a-13:0/i-21:0) (SMP46578); Cardiolipin Biosynthesis CL(a-13:0/i-16:0/a-13:0/i-22:0) (SMP46579); Cardiolipin Biosynthesis CL(a-13:0/i-16:0/a-13:0/i-24:0) (SMP46580); Cardiolipin Biosynthesis CL(a-13:0/i-16:0/a-15:0/18:2(9Z,11Z)) (SMP46581); Cardiolipin Biosynthesis CL(a-13:0/i-16:0/a-15:0/a-13:0) (SMP46582); Cardiolipin Biosynthesis CL(a-13:0/i-16:0/a-15:0/a-15:0) (SMP46583); Cardiolipin Biosynthesis CL(a-13:0/i-16:0/a-15:0/a-17:0) (SMP46584); Cardiolipin Biosynthesis CL(a-13:0/i-16:0/a-15:0/a-21:0) (SMP46585); Cardiolipin Biosynthesis CL(a-13:0/i-16:0/a-15:0/a-25:0) (SMP46586); Cardiolipin Biosynthesis CL(a-13:0/i-16:0/a-15:0/i-12:0) (SMP46587); Cardiolipin Biosynthesis CL(a-13:0/i-16:0/a-15:0/i-13:0) (SMP46588); Cardiolipin Biosynthesis CL(a-13:0/i-16:0/a-15:0/i-14:0) (SMP46589); Cardiolipin Biosynthesis CL(a-13:0/i-16:0/a-15:0/i-15:0) (SMP46590); Cardiolipin Biosynthesis CL(a-13:0/i-16:0/a-15:0/i-16:0) (SMP46591); Cardiolipin Biosynthesis CL(a-13:0/i-16:0/a-15:0/i-17:0) (SMP46592); Cardiolipin Biosynthesis CL(a-13:0/i-16:0/a-15:0/i-18:0) (SMP46593); Cardiolipin Biosynthesis CL(a-13:0/i-16:0/a-15:0/i-19:0) (SMP46594); Cardiolipin Biosynthesis CL(a-13:0/i-16:0/a-15:0/i-20:0) (SMP46595); Cardiolipin Biosynthesis CL(a-13:0/i-16:0/a-15:0/i-21:0) (SMP46596); Cardiolipin Biosynthesis CL(a-13:0/i-16:0/a-15:0/i-22:0) (SMP46597); Cardiolipin Biosynthesis CL(a-13:0/i-16:0/a-15:0/i-24:0) (SMP46598); Cardiolipin Biosynthesis CL(a-13:0/i-16:0/a-17:0/18:2(9Z,11Z)) (SMP46599); Cardiolipin Biosynthesis CL(a-13:0/i-16:0/a-17:0/a-13:0) (SMP46600); Cardiolipin Biosynthesis CL(a-13:0/i-16:0/a-17:0/a-15:0) (SMP46601); Cardiolipin Biosynthesis CL(a-13:0/i-16:0/a-17:0/a-21:0) (SMP46602); Cardiolipin Biosynthesis CL(a-13:0/i-16:0/a-17:0/a-25:0) (SMP46603); Cardiolipin Biosynthesis CL(a-13:0/i-16:0/a-17:0/i-12:0) (SMP46604); Cardiolipin Biosynthesis CL(a-13:0/i-16:0/a-17:0/i-13:0) (SMP46605); Cardiolipin Biosynthesis CL(a-13:0/i-16:0/a-17:0/i-14:0) (SMP46606); Cardiolipin Biosynthesis CL(a-13:0/i-16:0/a-17:0/i-15:0) (SMP46607); Cardiolipin Biosynthesis CL(a-13:0/i-16:0/a-17:0/i-16:0) (SMP46608); Cardiolipin Biosynthesis CL(a-13:0/i-16:0/a-17:0/i-17:0) (SMP46609); Cardiolipin Biosynthesis CL(a-13:0/i-16:0/a-17:0/i-18:0) (SMP46610); Cardiolipin Biosynthesis CL(a-13:0/i-16:0/a-17:0/i-19:0) (SMP46611); Cardiolipin Biosynthesis CL(a-13:0/i-16:0/a-17:0/i-20:0) (SMP46612); Cardiolipin Biosynthesis CL(a-13:0/i-16:0/a-17:0/i-21:0) (SMP46613); Cardiolipin Biosynthesis CL(a-13:0/i-16:0/a-17:0/i-22:0) (SMP46614); Cardiolipin Biosynthesis CL(a-13:0/i-16:0/a-17:0/i-24:0) (SMP46615); Cardiolipin Biosynthesis CL(a-13:0/i-16:0/a-21:0/18:2(9Z,11Z)) (SMP46616); Cardiolipin Biosynthesis CL(a-13:0/i-16:0/a-21:0/a-13:0) (SMP46617); Cardiolipin Biosynthesis CL(a-13:0/i-16:0/a-21:0/a-15:0) (SMP46618); Cardiolipin Biosynthesis CL(a-13:0/i-16:0/a-21:0/a-17:0) (SMP46619); Cardiolipin Biosynthesis CL(a-13:0/i-16:0/a-21:0/a-21:0) (SMP46620); Cardiolipin Biosynthesis CL(a-13:0/i-16:0/a-21:0/a-25:0) (SMP46621); Cardiolipin Biosynthesis CL(a-13:0/i-16:0/a-21:0/i-12:0) (SMP46622); Cardiolipin Biosynthesis CL(a-13:0/i-16:0/a-21:0/i-13:0) (SMP46623); Cardiolipin Biosynthesis CL(a-13:0/i-16:0/a-21:0/i-14:0) (SMP46624); Cardiolipin Biosynthesis CL(a-13:0/i-16:0/a-21:0/i-15:0) (SMP46625); Cardiolipin Biosynthesis CL(a-13:0/i-16:0/a-21:0/i-16:0) (SMP46626); Cardiolipin Biosynthesis CL(a-13:0/i-16:0/a-21:0/i-17:0) (SMP46627); Cardiolipin Biosynthesis CL(a-13:0/i-16:0/a-21:0/i-18:0) (SMP46628); Cardiolipin Biosynthesis CL(a-13:0/i-16:0/a-21:0/i-19:0) (SMP46629); Cardiolipin Biosynthesis CL(a-13:0/i-16:0/a-21:0/i-20:0) (SMP46630); Cardiolipin Biosynthesis CL(a-13:0/i-16:0/a-21:0/i-21:0) (SMP46631); Cardiolipin Biosynthesis CL(a-13:0/i-16:0/a-21:0/i-22:0) (SMP46632); Cardiolipin Biosynthesis CL(a-13:0/i-16:0/a-21:0/i-24:0) (SMP46633); Cardiolipin Biosynthesis CL(a-13:0/i-16:0/a-25:0/18:2(9Z,11Z)) (SMP46634); Cardiolipin Biosynthesis CL(a-13:0/i-16:0/a-25:0/a-13:0) (SMP46635); Cardiolipin Biosynthesis CL(a-13:0/i-16:0/a-25:0/a-15:0) (SMP46636); Cardiolipin Biosynthesis CL(a-13:0/i-16:0/a-25:0/a-17:0) (SMP46637); Cardiolipin Biosynthesis CL(a-13:0/i-16:0/a-25:0/a-21:0) (SMP46638); Cardiolipin Biosynthesis CL(a-13:0/i-16:0/a-25:0/a-25:0) (SMP46639); Cardiolipin Biosynthesis CL(a-13:0/i-16:0/a-25:0/i-12:0) (SMP46640); Cardiolipin Biosynthesis CL(a-13:0/i-16:0/a-25:0/i-13:0) (SMP46641); Cardiolipin Biosynthesis CL(a-13:0/i-16:0/a-25:0/i-14:0) (SMP46642); Cardiolipin Biosynthesis CL(a-13:0/i-16:0/a-25:0/i-15:0) (SMP46643); Cardiolipin Biosynthesis CL(a-13:0/i-16:0/a-25:0/i-16:0) (SMP46644); Cardiolipin Biosynthesis CL(a-13:0/i-16:0/a-25:0/i-17:0) (SMP46645); Cardiolipin Biosynthesis CL(a-13:0/i-16:0/a-25:0/i-18:0) (SMP46646); Cardiolipin Biosynthesis CL(a-13:0/i-16:0/a-25:0/i-19:0) (SMP46647); Cardiolipin Biosynthesis CL(a-13:0/i-16:0/a-25:0/i-20:0) (SMP46648); Cardiolipin Biosynthesis CL(a-13:0/i-16:0/a-25:0/i-21:0) (SMP46649); Cardiolipin Biosynthesis CL(a-13:0/i-16:0/a-25:0/i-22:0) (SMP46650); Cardiolipin Biosynthesis CL(a-13:0/i-16:0/a-25:0/i-24:0) (SMP46651); Cardiolipin Biosynthesis CL(a-13:0/i-16:0/i-12:0/18:2(9Z,11Z)) (SMP46652); Cardiolipin Biosynthesis CL(a-13:0/i-16:0/i-12:0/a-13:0) (SMP46653); Cardiolipin Biosynthesis CL(a-13:0/i-16:0/i-12:0/a-15:0) (SMP46654); Cardiolipin Biosynthesis CL(a-13:0/i-16:0/i-12:0/a-17:0) (SMP46655); Cardiolipin Biosynthesis CL(a-13:0/i-16:0/i-12:0/a-21:0) (SMP46656); Cardiolipin Biosynthesis CL(a-13:0/i-16:0/i-12:0/a-25:0) (SMP46657); Cardiolipin Biosynthesis CL(a-13:0/i-16:0/i-12:0/i-12:0) (SMP46658); Cardiolipin Biosynthesis CL(a-13:0/i-16:0/i-12:0/i-13:0) (SMP46659); Cardiolipin Biosynthesis CL(a-13:0/i-16:0/i-12:0/i-14:0) (SMP46660); Cardiolipin Biosynthesis CL(a-13:0/i-16:0/i-12:0/i-15:0) (SMP46661); Cardiolipin Biosynthesis CL(a-13:0/i-16:0/i-12:0/i-16:0) (SMP46662); Cardiolipin Biosynthesis CL(a-13:0/i-16:0/i-12:0/i-17:0) (SMP46663); Cardiolipin Biosynthesis CL(a-13:0/i-16:0/i-12:0/i-18:0) (SMP46664); Cardiolipin Biosynthesis CL(a-13:0/i-16:0/i-12:0/i-19:0) (SMP46665); Cardiolipin Biosynthesis CL(a-13:0/i-16:0/i-12:0/i-20:0) (SMP46666); Cardiolipin Biosynthesis CL(a-13:0/i-16:0/i-12:0/i-21:0) (SMP46667); Cardiolipin Biosynthesis CL(a-13:0/i-16:0/i-12:0/i-22:0) (SMP46668); Cardiolipin Biosynthesis CL(a-13:0/i-16:0/i-12:0/i-24:0) (SMP46669); Cardiolipin Biosynthesis CL(a-13:0/i-16:0/i-13:0/18:2(9Z,11Z)) (SMP46670); Cardiolipin Biosynthesis CL(a-13:0/i-16:0/i-13:0/a-13:0) (SMP46671); Cardiolipin Biosynthesis CL(a-13:0/i-16:0/i-13:0/a-15:0) (SMP46672); Cardiolipin Biosynthesis CL(a-13:0/i-16:0/i-13:0/a-17:0) (SMP46673); Cardiolipin Biosynthesis CL(a-13:0/i-16:0/i-13:0/a-21:0) (SMP46674); Cardiolipin Biosynthesis CL(a-13:0/i-16:0/i-13:0/a-25:0) (SMP46675); Cardiolipin Biosynthesis CL(a-13:0/i-16:0/i-13:0/i-12:0) (SMP46676); Cardiolipin Biosynthesis CL(a-13:0/i-16:0/i-13:0/i-13:0) (SMP46677); Cardiolipin Biosynthesis CL(a-13:0/i-16:0/i-13:0/i-14:0) (SMP46678); Cardiolipin Biosynthesis CL(a-13:0/i-16:0/i-13:0/i-15:0) (SMP46679); Cardiolipin Biosynthesis CL(a-13:0/i-16:0/i-13:0/i-16:0) (SMP46680); Cardiolipin Biosynthesis CL(a-13:0/i-16:0/i-13:0/i-17:0) (SMP46681); Cardiolipin Biosynthesis CL(a-13:0/i-16:0/i-13:0/i-18:0) (SMP46682)